ecModel (SysBioChalmers/EnzymeConstrained_humanModels): Nucleotide metabolism (part 1 of 2)
Organism: Homo sapiens
408 reactions and 135 genes.

- ATP [mitochondria] + H2O [mitochondria] + 6.6934e-07 prot_Q9BY32 [extracellular] → AMP [mitochondria] + H+ [mitochondria] + PPi [mitochondria]. (No1), encoded by ITPA.
- ADP + H2O + 3.5935e-06 prot_P49961 → AMP + H+ + Pi in the extracellular. (No1), encoded by ENTPD1.
- ATP [cytosol] + thymidine [cytosol] + 9.8503e-07 prot_P04183 [extracellular] → ADP [cytosol] + dTMP [cytosol] + H+ [cytosol]. (No1), encoded by TK1.
- H2O + UTP + 2.6864e-06 prot_P49961 → H+ + Pi + UDP in the extracellular. (No1), encoded by ENTPD1.
- adenosine + ATP → pmet_HMR_4083 in the mitochondria. (arm), encoded by ADK or DCK.
- 0.00055556 prot_P55263 [extracellular] + pmet_HMR_4083 [mitochondria] → ADP [mitochondria] + AMP [mitochondria] + H+ [mitochondria]. (No1), encoded by ADK.
- 0.00069444 prot_P27707 [extracellular] + pmet_HMR_4083 [mitochondria] → ADP [mitochondria] + AMP [mitochondria] + H+ [mitochondria]. (No2), encoded by DCK.
- GTP + H2O → pmet_HMR_4136 in the extracellular. (arm), encoded by DNM2 or DNM1L or EEF1A2 or DNM1 or ENTPD1 or EFL1 or EEF1A1 or GFM2 or EEF2 or GFM1 or CANT1 or TUFM or ENTPD5 or ENTPD4 or ENTPD6.
- pmet_HMR_4136 + 0.00015873 prot_P50570 → GDP + H+ + Pi in the extracellular. (No1), encoded by DNM2.
- pmet_HMR_4136 + 0.00015873 prot_O00429 → GDP + H+ + Pi in the extracellular. (No2), encoded by DNM1L.
- pmet_HMR_4136 + 0.00015873 prot_Q05639 → GDP + H+ + Pi in the extracellular. (No3), encoded by EEF1A2.
- pmet_HMR_4136 + 0.00015873 prot_Q05193 → GDP + H+ + Pi in the extracellular. (No4), encoded by DNM1.
- 3.4336e-06 prot_P49961 + pmet_HMR_4136 → GDP + H+ + Pi in the extracellular. (No5), encoded by ENTPD1.
- pmet_HMR_4136 + 0.00015873 prot_Q7Z2Z2 → GDP + H+ + Pi in the extracellular. (No6), encoded by EFL1.
- pmet_HMR_4136 + 0.00015873 prot_P68104 → GDP + H+ + Pi in the extracellular. (No7), encoded by EEF1A1.
- pmet_HMR_4136 + 0.00015873 prot_Q969S9 → GDP + H+ + Pi in the extracellular. (No8), encoded by GFM2.
- pmet_HMR_4136 + 0.00015873 prot_P13639 → GDP + H+ + Pi in the extracellular. (No9), encoded by EEF2.
- pmet_HMR_4136 + 0.00015873 prot_Q96RP9 → GDP + H+ + Pi in the extracellular. (No10), encoded by GFM1.
- 1.1671e-06 prot_Q8WVQ1 + pmet_HMR_4136 → GDP + H+ + Pi in the extracellular. (No11), encoded by CANT1.
- pmet_HMR_4136 + 0.00015873 prot_P49411 → GDP + H+ + Pi in the extracellular. (No12), encoded by TUFM.
- 7.2527e-08 prot_O75356 + pmet_HMR_4136 → GDP + H+ + Pi in the extracellular. (No13), encoded by ENTPD5.
- 1.1671e-06 prot_Q9Y227 + pmet_HMR_4136 → GDP + H+ + Pi in the extracellular. (No14), encoded by ENTPD4.
- 1.1671e-06 prot_O75354 + pmet_HMR_4136 → GDP + H+ + Pi in the extracellular. (No15), encoded by ENTPD6.
- ATP + cytidine → pmet_HMR_4180 in the cytosol. (arm), encoded by UCK1 or UCK2 or UCKL1.
- 8.6806e-05 prot_Q9HA47 [extracellular] + pmet_HMR_4180 [cytosol] → ADP [cytosol] + CMP [cytosol] + H+ [cytosol]. (No1), encoded by UCK1.
- 8.6806e-05 prot_Q9BZX2 [extracellular] + pmet_HMR_4180 [cytosol] → ADP [cytosol] + CMP [cytosol] + H+ [cytosol]. (No2), encoded by UCK2.
- 8.6806e-05 prot_Q9NWZ5 [extracellular] + pmet_HMR_4180 [cytosol] → ADP [cytosol] + CMP [cytosol] + H+ [cytosol]. (No3), encoded by UCKL1.
- ATP + H+ + sulfate → pmet_HMR_4185 in the cytosol. (arm), encoded by PAPSS1 or PAPSS2.
- pmet_HMR_4185 [cytosol] + 6.3131e-05 prot_O43252 [extracellular] → adenylyl sulfate [cytosol] + PPi [cytosol]. (No1), encoded by PAPSS1.
- adenylyl sulfate + ATP → pmet_HMR_4186 in the cytosol. (arm), encoded by PAPSS1 or PAPSS2.
- 6.3131e-05 prot_O43252 [extracellular] + pmet_HMR_4186 [cytosol] → ADP [cytosol] + H+ [cytosol] + PAPS [cytosol]. (No1), encoded by PAPSS1.
- 6.3131e-05 prot_O95340 [extracellular] + pmet_HMR_4186 [cytosol] → ADP [cytosol] + H+ [cytosol] + PAPS [cytosol]. (No2), encoded by PAPSS2.
- pmet_HMR_4185 [cytosol] + 6.3131e-05 prot_O95340 [extracellular] → adenylyl sulfate [cytosol] + PPi [cytosol]. (No2), encoded by PAPSS2.
- H2O + IDP → pmet_HMR_4342 in the extracellular. (arm), encoded by ENTPD1 or CANT1 or ENTPD5 or ENTPD4 or ENTPD6.
- 3.4766e-06 prot_P49961 + pmet_HMR_4342 → H+ + IMP + Pi in the extracellular. (No1), encoded by ENTPD1.
- 1.1671e-06 prot_Q8WVQ1 + pmet_HMR_4342 → H+ + IMP + Pi in the extracellular. (No2), encoded by CANT1.
- 7.2527e-08 prot_O75356 + pmet_HMR_4342 → H+ + IMP + Pi in the extracellular. (No3), encoded by ENTPD5.
- 1.1671e-06 prot_Q9Y227 + pmet_HMR_4342 → H+ + IMP + Pi in the extracellular. (No4), encoded by ENTPD4.
- 1.1671e-06 prot_O75354 + pmet_HMR_4342 → H+ + IMP + Pi in the extracellular. (No5), encoded by ENTPD6.
- ATP [mitochondria] + thymidine [mitochondria] + 9.8503e-07 prot_O00142 [extracellular] → ADP [mitochondria] + dTMP [mitochondria] + H+ [mitochondria]. (No1), encoded by TK2.
- ATP [mitochondria] + deoxyguanosine [mitochondria] + 9.2593e-05 prot_Q16854 [extracellular] → ADP [mitochondria] + dGMP [mitochondria] + H+ [mitochondria]. (No1), encoded by DGUOK.
- ATP [cytosol] + deoxyadenosine [cytosol] + 1.5432e-06 prot_P00813 [extracellular] → ADP [cytosol] + dAMP [cytosol] + H+ [cytosol]. (No1), encoded by ADA.
- dAMP [cytosol] + dATP [cytosol] + 3.1584e-07 prot_Q9Y6K8 [extracellular] → 2 dADP [cytosol]. (reversible) (No1), encoded by AK5.
- 2 dADP [cytosol] + 3.1584e-07 prot_Q9Y6K8 [extracellular] → dAMP [cytosol] + dATP [cytosol]. (No1), encoded by AK5.
- 0.3 dATP + 0.2 dCTP + 0.2 dGTP + 0.3 dTTP → pmet_HMR_7160 in the cytosol. (arm), encoded by (POLE4 and POLE3) or (POLD1 and POLD3 and POLD2 and POLD4) or (POLA2 and POLA1) or (POLA2 and POLD1 and POLD3 and POLE2 and POLA1 and POLD2 and POLE4 and POLE3 and POLD4 and POLE) or REV3L or POLQ or POLB or POLI or RFC5 or TENT4A or POLK or POLM or MYBBP1A or POLG or POLL or POLH or POLG2.
- pmet_HMR_7160 [cytosol] + 0.0067751 prot_Q9NR33 [extracellular] + 0.0067751 prot_Q9NRF9 [extracellular] → DNA [cytosol] + PPi [cytosol]. (No1), encoded by POLE4 and POLE3.
- DNA + H2O → pmet_HMR_7163 in the cytosol. (arm), encoded by (RAD1 and RAD9A) or ENSG00000164053 or TREX1.
- pmet_HMR_7163 [cytosol] + 0.0010643 prot_O60671 [extracellular] + 0.0010643 prot_Q99638 [extracellular] → 0.3 dAMP [cytosol] + 0.2 dCMP [cytosol] + 0.2 dGMP [cytosol] + 0.3 dTMP [cytosol]. (No1), encoded by RAD1 and RAD9A.
- dCMP [cytosol] + H2O [cytosol] + 2.8935e-07 prot_P32321 [extracellular] → dUMP [cytosol] + NH3 [cytosol]. (No1), encoded by DCTD.
- ATP [cytosol] + dUMP [cytosol] + 5.787e-05 prot_P23919 [extracellular] → ADP [cytosol] + dUDP [cytosol]. (reversible) (No1), encoded by DTYMK.
- dUDP [cytosol] + H2O [cytosol] + 4.2735e-06 prot_P33316 [extracellular] → dUMP [cytosol] + H+ [cytosol] + Pi [cytosol]. (No1), encoded by DUT.
- ADP [cytosol] + dUDP [cytosol] + 5.787e-05 prot_P23919 [extracellular] → ATP [cytosol] + dUMP [cytosol]. (No1), encoded by DTYMK.
- dCMP [cytosol] + dGTP [cytosol] + 3.8052e-06 prot_P30085 [extracellular] → dCDP [cytosol] + dGDP [cytosol]. (reversible) (No1), encoded by CMPK1.
- dCDP [cytosol] + H2O [cytosol] + 2.9869e-05 prot_Q9H773 [extracellular] → dCMP [cytosol] + H+ [cytosol] + Pi [cytosol]. (No1), encoded by DCTPP1.
- dCMP [cytosol] + dCTP [cytosol] + 3.8052e-06 prot_P30085 [extracellular] → 2 dCDP [cytosol]. (reversible) (No1), encoded by CMPK1.
- dCDP [cytosol] + UDP [cytosol] + 1.4775e-06 prot_P30085 [extracellular] → dCTP [cytosol] + UMP [cytosol]. (No1), encoded by CMPK1.
- dCTP [cytosol] + UMP [cytosol] + 1.4775e-06 prot_P30085 [extracellular] → dCDP [cytosol] + UDP [cytosol]. (reversible) (No1), encoded by CMPK1.
- dCDP [cytosol] + dGDP [cytosol] + 1.4775e-06 prot_P30085 [extracellular] → dCMP [cytosol] + dGTP [cytosol]. (No1), encoded by CMPK1.
- dATP [cytosol] + dCMP [cytosol] + 3.8052e-06 prot_P30085 [extracellular] → dADP [cytosol] + dCDP [cytosol]. (reversible) (No1), encoded by CMPK1.
- dADP [cytosol] + UDP [cytosol] + 1.4775e-06 prot_P30085 [extracellular] → dATP [cytosol] + UMP [cytosol]. (No1), encoded by CMPK1.
- dATP [cytosol] + UMP [cytosol] + 1.4775e-06 prot_P30085 [extracellular] → dADP [cytosol] + UDP [cytosol]. (reversible) (No1), encoded by CMPK1.
- dADP [cytosol] + dCDP [cytosol] + 1.4775e-06 prot_P30085 [extracellular] → dATP [cytosol] + dCMP [cytosol]. (No1), encoded by CMPK1.
- CMP [cytosol] + dATP [cytosol] + 2.1368e-06 prot_P30085 [extracellular] → CDP [cytosol] + dADP [cytosol]. (reversible) (No1), encoded by CMPK1.
- CDP [cytosol] + GDP [cytosol] + 7.3099e-06 prot_P30085 [extracellular] → CMP [cytosol] + GTP [cytosol]. (No1), encoded by CMPK1.
- ADP [cytosol] + CDP [cytosol] + 1.4775e-06 prot_P30085 [extracellular] → ATP [cytosol] + CMP [cytosol]. (No1), encoded by CMPK1.
- 0.18 ADP + 0.3 CDP + 0.34 GDP + 0.18 UDP → pmet_HMR_7162 in the cytosol. (arm), encoded by (POLR3G or POLR3GL) and (PAPOLA or PAPOLG or TENT2) and (TUT7 or TUT4 or TUT1) and (ENSG00000181222 or ENSG00000284832) and (POLR3E or ENSG00000284282) and (POLR1H or ENSG00000206502 or ENSG00000224859 or ENSG00000233795 or ENSG00000235176 or ENSG00000235443 or ENSG00000236808 or ENSG00000236949) and POLR2J and POLR3B and POLR2B and POLR1A and POLR2E and POLRMT and POLR2F and POLR3H and POLR2C and POLR2I and MTPAP and POLR1B and POLR3F and POLR1E and POLR2D and POLR2K and POLR3A and POLR3K and POLR2H and POLR2G and POLR3D and POLR1C and POLR2L and POLR3C and ENSG00000186184.
- 0.0015432 prot_O15318 [extracellular] + pmet_HMR_7162 [cytosol] → Pi [cytosol] + RNA [cytosol]. (No1), encoded by POLR3G.
- H2O + RNA → pmet_HMR_7164 in the cytosol. (arm), encoded by (RAD1 and RAD9A) or ENSG00000164053 or TREX1.
- 0.0010643 prot_O60671 [extracellular] + 0.0010643 prot_Q99638 [extracellular] + pmet_HMR_7164 [cytosol] → 0.18 AMP [cytosol] + 0.3 CMP [cytosol] + 0.34 GMP [cytosol] + 0.18 UMP [cytosol]. (No1), encoded by RAD1 and RAD9A.
- CTP [cytosol] + UMP [cytosol] + 1.4775e-06 prot_P30085 [extracellular] → CDP [cytosol] + UDP [cytosol]. (reversible) (No1), encoded by CMPK1.
- CDP [cytosol] + UDP [cytosol] + 1.4775e-06 prot_P30085 [extracellular] → CTP [cytosol] + UMP [cytosol]. (No1), encoded by CMPK1.
- 0.18 ATP + 0.3 CTP + 0.34 GTP + 0.18 UTP → pmet_HMR_7161 in the cytosol. (arm), encoded by (POLR3G or POLR3GL) and (PAPOLA or PAPOLG or TENT2) and (TUT7 or TUT4 or TUT1) and (ENSG00000181222 or ENSG00000284832) and (POLR3E or ENSG00000284282) and (POLR1H or ENSG00000206502 or ENSG00000224859 or ENSG00000233795 or ENSG00000235176 or ENSG00000235443 or ENSG00000236808 or ENSG00000236949) and POLR2J and POLR3B and POLR2B and POLR1A and POLR2E and POLRMT and POLR2F and POLR3H and POLR2C and POLR2I and MTPAP and POLR1B and POLR3F and POLR1E and POLR2D and POLR2K and POLR3A and POLR3K and POLR2H and POLR2G and POLR3D and POLR1C and POLR2L and POLR3C and ENSG00000186184.
- pmet_HMR_7161 [cytosol] + 9.2764e-07 prot_O15318 [extracellular] → PPi [cytosol] + RNA [cytosol]. (No1), encoded by POLR3G.
- pmet_HMR_7161 [cytosol] + 0.00051546 prot_P51003 [extracellular] + 0.00051546 prot_Q9BT43 [extracellular] → PPi [cytosol] + RNA [cytosol]. (No2), encoded by POLR3GL and PAPOLA.
- pmet_HMR_7161 [cytosol] + 0.00051546 prot_Q9BWT3 [extracellular] → PPi [cytosol] + RNA [cytosol]. (No3), encoded by PAPOLG.
- pmet_HMR_7161 [cytosol] + 0.00051546 prot_Q5VYS8 [extracellular] + 0.00051546 prot_Q6PIY7 [extracellular] → PPi [cytosol] + RNA [cytosol]. (No4), encoded by TENT2 and TUT7.
- pmet_HMR_7161 [cytosol] + 0.091174 prot_Q5TAX3 [extracellular] → PPi [cytosol] + RNA [cytosol]. (No5), encoded by TUT4.
- pmet_HMR_7161 [cytosol] + 9.2764e-07 prot_P24928 [extracellular] + 9.2764e-07 prot_Q9H6E5 [extracellular] → PPi [cytosol] + RNA [cytosol]. (No6), encoded by TUT1 and ENSG00000181222.
- pmet_HMR_7161 [cytosol] + 9.2764e-07 prot_Q9NVU0 [extracellular] → PPi [cytosol] + RNA [cytosol]. (No7), encoded by POLR3E.
- pmet_HMR_7161 [cytosol] + 9.2764e-07 prot_Q9P1U0 [extracellular] → PPi [cytosol] + RNA [cytosol]. (No8), encoded by POLR1H.
- 9.2764e-07 prot_Q9Y535 [extracellular] + pmet_HMR_7161 [cytosol] + 9.2764e-07 prot_O00411 [extracellular] + 9.2764e-07 prot_O14802 [extracellular] + 9.2764e-07 prot_O15160 [extracellular] + 9.2764e-07 prot_O15514 [extracellular] + 9.2764e-07 prot_O95602 [extracellular] + 9.2764e-07 prot_P05423 [extracellular] + 9.2764e-07 prot_P19387 [extracellular] + 9.2764e-07 prot_P19388 [extracellular] + 9.2764e-07 prot_P30876 [extracellular] + 9.2764e-07 prot_P36954 [extracellular] + 9.2764e-07 prot_P52434 [extracellular] + 9.2764e-07 prot_P52435 [extracellular] + 9.2764e-07 prot_P53803 [extracellular] + 9.2764e-07 prot_P61218 [extracellular] + 9.2764e-07 prot_P62487 [extracellular] + 9.2764e-07 prot_P62875 [extracellular] + 9.2764e-07 prot_Q9BUI4 [extracellular] + 9.2764e-07 prot_Q9GZS1 [extracellular] + 9.2764e-07 prot_Q9H1D9 [extracellular] + 9.2764e-07 prot_Q9H9Y6 [extracellular] + 9.2764e-07 prot_Q9NVV4 [extracellular] + 9.2764e-07 prot_Q9NW08 [extracellular] + 9.2764e-07 prot_Q9Y2Y1 [extracellular] → PPi [cytosol] + RNA [cytosol]. (No9), no gene assigned.
- CTP [cytosol] + dCMP [cytosol] + 3.8052e-06 prot_P30085 [extracellular] → CDP [cytosol] + dCDP [cytosol]. (reversible) (No1), encoded by CMPK1.
- CDP [cytosol] + dGDP [cytosol] + 1.4775e-06 prot_P30085 [extracellular] → CMP [cytosol] + dGTP [cytosol]. (No1), encoded by CMPK1.
- dGTP [cytosol] + UMP [cytosol] + 1.4775e-06 prot_P30085 [extracellular] → dGDP [cytosol] + UDP [cytosol]. (reversible) (No1), encoded by CMPK1.
- dGDP [cytosol] + UDP [cytosol] + 1.4775e-06 prot_P30085 [extracellular] → dGTP [cytosol] + UMP [cytosol]. (No1), encoded by CMPK1.
- CMP [cytosol] + dGTP [cytosol] + 2.1368e-06 prot_P30085 [extracellular] → CDP [cytosol] + dGDP [cytosol]. (reversible) (No1), encoded by CMPK1.
- CDP [cytosol] + dCDP [cytosol] + 1.4775e-06 prot_P30085 [extracellular] → CTP [cytosol] + dCMP [cytosol]. (No1), encoded by CMPK1.
- CMP [cytosol] + CTP [cytosol] + 2.1368e-06 prot_P30085 [extracellular] → 2 CDP [cytosol]. (reversible) (No1), encoded by CMPK1.
- 2 CDP [cytosol] + 1.4775e-06 prot_P30085 [extracellular] → CMP [cytosol] + CTP [cytosol]. (No1), encoded by CMPK1.
- CDP [cytosol] + UDP [cytosol] + 1.4775e-06 prot_P30085 [extracellular] → CMP [cytosol] + UTP [cytosol]. (No1), encoded by CMPK1.
- UMP [cytosol] + UTP [cytosol] + 1.4775e-06 prot_P30085 [extracellular] → 2 UDP [cytosol]. (reversible) (No1), encoded by CMPK1.
- dCMP [cytosol] + UTP [cytosol] + 3.8052e-06 prot_P30085 [extracellular] → dCDP [cytosol] + UDP [cytosol]. (reversible) (No1), encoded by CMPK1.
- 2 dCDP [cytosol] + 1.4775e-06 prot_P30085 [extracellular] → dCMP [cytosol] + dCTP [cytosol]. (No1), encoded by CMPK1.
- dCMP [cytosol] + GTP [cytosol] + 5.623e-06 prot_Q9Y6K8 [extracellular] → dCDP [cytosol] + GDP [cytosol]. (reversible) (No1), encoded by AK5.
- dCDP [cytosol] + UDP [cytosol] + 1.4775e-06 prot_P30085 [extracellular] → dCMP [cytosol] + UTP [cytosol]. (No1), encoded by CMPK1.
- CMP [cytosol] + UTP [cytosol] + 2.1368e-06 prot_P30085 [extracellular] → CDP [cytosol] + UDP [cytosol]. (reversible) (No1), encoded by CMPK1.
- CDP [cytosol] + dADP [cytosol] + 1.4775e-06 prot_P30085 [extracellular] → CMP [cytosol] + dATP [cytosol]. (No1), encoded by CMPK1.
- CDP [cytosol] + dCDP [cytosol] + 1.4775e-06 prot_P30085 [extracellular] → CMP [cytosol] + dCTP [cytosol]. (No1), encoded by CMPK1.
- CMP [cytosol] + dCTP [cytosol] + 2.1368e-06 prot_P30085 [extracellular] → CDP [cytosol] + dCDP [cytosol]. (reversible) (No1), encoded by CMPK1.
- dCDP [cytosol] + GDP [cytosol] + 7.3099e-06 prot_Q9Y6K8 [extracellular] → dCMP [cytosol] + GTP [cytosol]. (No1), encoded by AK5.
- GTP [cytosol] + UMP [cytosol] + 1.4775e-06 prot_P30085 [extracellular] → GDP [cytosol] + UDP [cytosol]. (reversible) (No1), encoded by CMPK1.
- 0.0010643 prot_Q8WXE1 [extracellular] + pmet_HMR_7164 [cytosol] → 0.18 AMP [cytosol] + 0.3 CMP [cytosol] + 0.34 GMP [cytosol] + 0.18 UMP [cytosol]. (No2), encoded by ENSG00000164053.
- 0.0010643 prot_Q9NSU2 [extracellular] + pmet_HMR_7164 [cytosol] → 0.18 AMP [cytosol] + 0.3 CMP [cytosol] + 0.34 GMP [cytosol] + 0.18 UMP [cytosol]. (No3), encoded by TREX1.
- 0.0015432 prot_P51003 [extracellular] + 0.0015432 prot_Q9BT43 [extracellular] + pmet_HMR_7162 [cytosol] → Pi [cytosol] + RNA [cytosol]. (No2), encoded by POLR3GL and PAPOLA.
- 0.0015432 prot_Q9BWT3 [extracellular] + pmet_HMR_7162 [cytosol] → Pi [cytosol] + RNA [cytosol]. (No3), encoded by PAPOLG.
- 0.0015432 prot_Q5VYS8 [extracellular] + 0.0015432 prot_Q6PIY7 [extracellular] + pmet_HMR_7162 [cytosol] → Pi [cytosol] + RNA [cytosol]. (No4), encoded by TENT2 and TUT7.
- 0.30391 prot_Q5TAX3 [extracellular] + pmet_HMR_7162 [cytosol] → Pi [cytosol] + RNA [cytosol]. (No5), encoded by TUT4.
- 0.0015432 prot_P24928 [extracellular] + 0.0015432 prot_Q9H6E5 [extracellular] + pmet_HMR_7162 [cytosol] → Pi [cytosol] + RNA [cytosol]. (No6), encoded by TUT1 and ENSG00000181222.
- 0.0015432 prot_Q9NVU0 [extracellular] + pmet_HMR_7162 [cytosol] → Pi [cytosol] + RNA [cytosol]. (No7), encoded by POLR3E.
- 0.0015432 prot_Q9P1U0 [extracellular] + pmet_HMR_7162 [cytosol] → Pi [cytosol] + RNA [cytosol]. (No8), encoded by POLR1H.
- 0.0015432 prot_Q9Y535 [extracellular] + 0.0015432 prot_O00411 [extracellular] + 0.0015432 prot_O14802 [extracellular] + 0.0015432 prot_O15160 [extracellular] + 0.0015432 prot_O15514 [extracellular] + 0.0015432 prot_O95602 [extracellular] + 0.0015432 prot_P05423 [extracellular] + 0.0015432 prot_P19387 [extracellular] + 0.0015432 prot_P19388 [extracellular] + 0.0015432 prot_P30876 [extracellular] + 0.0015432 prot_P36954 [extracellular] + 0.0015432 prot_P52434 [extracellular] + 0.0015432 prot_P52435 [extracellular] + 0.0015432 prot_P53803 [extracellular] + 0.0015432 prot_P61218 [extracellular] + 0.0015432 prot_P62487 [extracellular] + 0.0015432 prot_P62875 [extracellular] + 0.0015432 prot_Q9BUI4 [extracellular] + 0.0015432 prot_Q9GZS1 [extracellular] + 0.0015432 prot_Q9H1D9 [extracellular] + 0.0015432 prot_Q9H9Y6 [extracellular] + 0.0015432 prot_Q9NVV4 [extracellular] + 0.0015432 prot_Q9NW08 [extracellular] + 0.0015432 prot_Q9Y2Y1 [extracellular] + pmet_HMR_7162 [cytosol] → Pi [cytosol] + RNA [cytosol]. (No9), no gene assigned.
- pmet_HMR_7163 [cytosol] + 0.0010643 prot_Q8WXE1 [extracellular] → 0.3 dAMP [cytosol] + 0.2 dCMP [cytosol] + 0.2 dGMP [cytosol] + 0.3 dTMP [cytosol]. (No2), encoded by ENSG00000164053.
- pmet_HMR_7163 [cytosol] + 0.0010643 prot_Q9NSU2 [extracellular] → 0.3 dAMP [cytosol] + 0.2 dCMP [cytosol] + 0.2 dGMP [cytosol] + 0.3 dTMP [cytosol]. (No3), encoded by TREX1.
- pmet_HMR_7160 [cytosol] + 0.0067751 prot_P28340 [extracellular] + 0.0067751 prot_P49005 [extracellular] + 0.0067751 prot_Q15054 [extracellular] + 0.0067751 prot_Q9HCU8 [extracellular] → DNA [cytosol] + PPi [cytosol]. (No2), encoded by POLD1 and POLD3 and POLD2 and POLD4.
- pmet_HMR_7160 [cytosol] + 0.0067751 prot_P09884 [extracellular] + 0.0067751 prot_Q14181 [extracellular] → DNA [cytosol] + PPi [cytosol]. (No3), encoded by POLA2 and POLA1.
- pmet_HMR_7160 [cytosol] + 0.0067751 prot_Q9NR33 [extracellular] + 0.0067751 prot_Q9NRF9 [extracellular] + 0.0067751 prot_P28340 [extracellular] + 0.0067751 prot_P49005 [extracellular] + 0.0067751 prot_Q15054 [extracellular] + 0.0067751 prot_Q9HCU8 [extracellular] + 0.0067751 prot_P09884 [extracellular] + 0.0067751 prot_Q14181 [extracellular] + 0.0067751 prot_P56282 [extracellular] + 0.0067751 prot_Q07864 [extracellular] → DNA [cytosol] + PPi [cytosol]. (No4), encoded by POLA2 and POLD1 and POLD3 and POLE2 and POLA1 and POLD2 and POLE4 and POLE3 and POLD4 and POLE.
- pmet_HMR_7160 [cytosol] + 0.0067751 prot_O60673 [extracellular] → DNA [cytosol] + PPi [cytosol]. (No5), encoded by REV3L.
- pmet_HMR_7160 [cytosol] + 0.0067751 prot_O75417 [extracellular] → DNA [cytosol] + PPi [cytosol]. (No6), encoded by POLQ.
- pmet_HMR_7160 [cytosol] + 0.0067751 prot_P06746 [extracellular] → DNA [cytosol] + PPi [cytosol]. (No7), encoded by POLB.
- pmet_HMR_7160 [cytosol] + 0.0067751 prot_Q9UNA4 [extracellular] → DNA [cytosol] + PPi [cytosol]. (No8), encoded by POLI.
- pmet_HMR_7160 [cytosol] + 0.0067751 prot_P40937 [extracellular] → DNA [cytosol] + PPi [cytosol]. (No9), encoded by RFC5.
- pmet_HMR_7160 [cytosol] + 0.0015432 prot_Q5XG87 [extracellular] → DNA [cytosol] + PPi [cytosol]. (No10), encoded by TENT4A.
- pmet_HMR_7160 [cytosol] + 0.0067751 prot_Q9UBT6 [extracellular] → DNA [cytosol] + PPi [cytosol]. (No11), encoded by POLK.
- pmet_HMR_7160 [cytosol] + 0.0067751 prot_Q9NP87 [extracellular] → DNA [cytosol] + PPi [cytosol]. (No12), encoded by POLM.
- pmet_HMR_7160 [cytosol] + 0.0067751 prot_Q9BQG0 [extracellular] → DNA [cytosol] + PPi [cytosol]. (No13), encoded by MYBBP1A.
- pmet_HMR_7160 [cytosol] + 0.0067751 prot_P54098 [extracellular] → DNA [cytosol] + PPi [cytosol]. (No14), encoded by POLG.
- pmet_HMR_7160 [cytosol] + 0.0067751 prot_Q9UGP5 [extracellular] → DNA [cytosol] + PPi [cytosol]. (No15), encoded by POLL.
- pmet_HMR_7160 [cytosol] + 0.0067751 prot_Q9Y253 [extracellular] → DNA [cytosol] + PPi [cytosol]. (No16), encoded by POLH.
- pmet_HMR_7160 [cytosol] + 0.0067751 prot_Q9UHN1 [extracellular] → DNA [cytosol] + PPi [cytosol]. (No17), encoded by POLG2.
- 10-formyl-THF [cytosol] + GAR [cytosol] + 3.7037e-05 prot_P22102 [extracellular] → H+ [cytosol] + N-formyl-GAR [cytosol] + THF [cytosol]. (No1), encoded by GART.
- AMP + H2O → pmet_HMR_7713 in the lysosome. (arm), encoded by NT5C2 or NT5C3A or NT5C or NT5E or NT5C3B or NT5M.
- 9.6117e-07 prot_P49902 [extracellular] + pmet_HMR_7713 [lysosome] → adenosine [lysosome] + Pi [lysosome]. (No1), encoded by NT5C2.
- 9.6117e-07 prot_Q9H0P0 [extracellular] + pmet_HMR_7713 [lysosome] → adenosine [lysosome] + Pi [lysosome]. (No2), encoded by NT5C3A.
- 5.5556e-06 prot_Q8TCD5 [extracellular] + pmet_HMR_7713 [lysosome] → adenosine [lysosome] + Pi [lysosome]. (No3), encoded by NT5C.
- 9.6117e-07 prot_P21589 [extracellular] + pmet_HMR_7713 [lysosome] → adenosine [lysosome] + Pi [lysosome]. (No4), encoded by NT5E.
- 9.6117e-07 prot_Q969T7 [extracellular] + pmet_HMR_7713 [lysosome] → adenosine [lysosome] + Pi [lysosome]. (No5), encoded by NT5C3B.
- 5.5556e-06 prot_Q9NPB1 [extracellular] + pmet_HMR_7713 [lysosome] → adenosine [lysosome] + Pi [lysosome]. (No6), encoded by NT5M.
- H2O + UMP → pmet_HMR_7716 in the lysosome. (arm), encoded by NT5C2 or NT5C3A or NT5C or NT5E or NT5C3B or NT5M.
- 9.6117e-07 prot_P49902 [extracellular] + pmet_HMR_7716 [lysosome] → Pi [lysosome] + uridine [lysosome]. (No1), encoded by NT5C2.
- 9.6117e-07 prot_Q9H0P0 [extracellular] + pmet_HMR_7716 [lysosome] → Pi [lysosome] + uridine [lysosome]. (No2), encoded by NT5C3A.
- 2.8607e-07 prot_Q8TCD5 [extracellular] + pmet_HMR_7716 [lysosome] → Pi [lysosome] + uridine [lysosome]. (No3), encoded by NT5C.
- 9.6117e-07 prot_P21589 [extracellular] + pmet_HMR_7716 [lysosome] → Pi [lysosome] + uridine [lysosome]. (No4), encoded by NT5E.
- 9.6117e-07 prot_Q969T7 [extracellular] + pmet_HMR_7716 [lysosome] → Pi [lysosome] + uridine [lysosome]. (No5), encoded by NT5C3B.
- 2.8607e-07 prot_Q9NPB1 [extracellular] + pmet_HMR_7716 [lysosome] → Pi [lysosome] + uridine [lysosome]. (No6), encoded by NT5M.
- CMP + H2O → pmet_HMR_7721 in the lysosome. (arm), encoded by NT5C2 or NT5C3A or NT5C or NT5E or NT5C3B or NT5M.
- 9.6117e-07 prot_P49902 [extracellular] + pmet_HMR_7721 [lysosome] → cytidine [lysosome] + Pi [lysosome]. (No1), encoded by NT5C2.
- 9.6117e-07 prot_Q9H0P0 [extracellular] + pmet_HMR_7721 [lysosome] → cytidine [lysosome] + Pi [lysosome]. (No2), encoded by NT5C3A.
- 2.8607e-07 prot_Q8TCD5 [extracellular] + pmet_HMR_7721 [lysosome] → cytidine [lysosome] + Pi [lysosome]. (No3), encoded by NT5C.
- 9.6117e-07 prot_P21589 [extracellular] + pmet_HMR_7721 [lysosome] → cytidine [lysosome] + Pi [lysosome]. (No4), encoded by NT5E.
- 9.6117e-07 prot_Q969T7 [extracellular] + pmet_HMR_7721 [lysosome] → cytidine [lysosome] + Pi [lysosome]. (No5), encoded by NT5C3B.
- 2.8607e-07 prot_Q9NPB1 [extracellular] + pmet_HMR_7721 [lysosome] → cytidine [lysosome] + Pi [lysosome]. (No6), encoded by NT5M.
- dTMP + H2O → pmet_HMR_7725 in the lysosome. (arm), encoded by NT5C2 or NT5C3A or NT5C or NT5E or NT5C3B or NT5M.
- 9.6117e-07 prot_P49902 [extracellular] + pmet_HMR_7725 [lysosome] → Pi [lysosome] + thymidine [lysosome]. (No1), encoded by NT5C2.
- 9.6117e-07 prot_Q9H0P0 [extracellular] + pmet_HMR_7725 [lysosome] → Pi [lysosome] + thymidine [lysosome]. (No2), encoded by NT5C3A.
- 4.5687e-05 prot_Q8TCD5 [extracellular] + pmet_HMR_7725 [lysosome] → Pi [lysosome] + thymidine [lysosome]. (No3), encoded by NT5C.
- 9.6117e-07 prot_P21589 [extracellular] + pmet_HMR_7725 [lysosome] → Pi [lysosome] + thymidine [lysosome]. (No4), encoded by NT5E.
- 9.6117e-07 prot_Q969T7 [extracellular] + pmet_HMR_7725 [lysosome] → Pi [lysosome] + thymidine [lysosome]. (No5), encoded by NT5C3B.
- 4.5687e-05 prot_Q9NPB1 [extracellular] + pmet_HMR_7725 [lysosome] → Pi [lysosome] + thymidine [lysosome]. (No6), encoded by NT5M.
- GMP + H2O → pmet_HMR_7728 in the lysosome. (arm), encoded by NT5C2 or NT5C3A or NT5C or NT5E or NT5C3B or NT5M.
- 9.6117e-07 prot_P49902 [extracellular] + pmet_HMR_7728 [lysosome] → guanosine [lysosome] + Pi [lysosome]. (No1), encoded by NT5C2.
- 9.6117e-07 prot_Q9H0P0 [extracellular] + pmet_HMR_7728 [lysosome] → guanosine [lysosome] + Pi [lysosome]. (No2), encoded by NT5C3A.
- 2.8607e-07 prot_Q8TCD5 [extracellular] + pmet_HMR_7728 [lysosome] → guanosine [lysosome] + Pi [lysosome]. (No3), encoded by NT5C.
- 9.6117e-07 prot_P21589 [extracellular] + pmet_HMR_7728 [lysosome] → guanosine [lysosome] + Pi [lysosome]. (No4), encoded by NT5E.
- 9.6117e-07 prot_Q969T7 [extracellular] + pmet_HMR_7728 [lysosome] → guanosine [lysosome] + Pi [lysosome]. (No5), encoded by NT5C3B.
- 2.8607e-07 prot_Q9NPB1 [extracellular] + pmet_HMR_7728 [lysosome] → guanosine [lysosome] + Pi [lysosome]. (No6), encoded by NT5M.
- ADP [cytosol] + GDP [cytosol] + 3.5476e-07 prot_Q9Y6K8 [extracellular] → AMP [cytosol] + GTP [cytosol]. (No1), encoded by AK5.
- ADP [mitochondria] + GDP [mitochondria] + 2.3742e-06 prot_Q9UIJ7 [extracellular] → AMP [mitochondria] + GTP [mitochondria]. (No1), encoded by AK3.
- 2 UDP [cytosol] + 1.4775e-06 prot_P30085 [extracellular] → UMP [cytosol] + UTP [cytosol]. (No1), encoded by CMPK1.
- 2 UDP [nucleus] + 1.4775e-06 prot_P30085 [extracellular] → UMP [nucleus] + UTP [nucleus]. (No1), encoded by CMPK1.
- CTP [nucleus] + UMP [nucleus] + 1.4775e-06 prot_P30085 [extracellular] → CDP [nucleus] + UDP [nucleus]. (reversible) (No1), encoded by CMPK1.
- CDP [nucleus] + UDP [nucleus] + 1.4775e-06 prot_P30085 [extracellular] → CTP [nucleus] + UMP [nucleus]. (No1), encoded by CMPK1.
- ADP + CTP → pmet_HMR_7885 in the nucleus. (arm), encoded by NME1-NME2 or NME1 or NME2.
- 1.213e-06 prot_P15531 [extracellular] + pmet_HMR_7885 [nucleus] → ATP [nucleus] + CDP [nucleus]. (No1), encoded by NME1.
- CDP [nucleus] + dGDP [nucleus] + 1.4775e-06 prot_P30085 [extracellular] → CMP [nucleus] + dGTP [nucleus]. (No1), encoded by CMPK1.
- ADP + dGTP → pmet_HMR_7888 in the nucleus. (arm), encoded by NME1-NME2 or NME1 or NME2.
- 1.9841e-07 prot_P15531 [extracellular] + pmet_HMR_7888 [nucleus] → ATP [nucleus] + dGDP [nucleus]. (No1), encoded by NME1.
- dGDP [nucleus] + UDP [nucleus] + 1.4775e-06 prot_P30085 [extracellular] → dGTP [nucleus] + UMP [nucleus]. (No1), encoded by CMPK1.
- dGTP [nucleus] + UMP [nucleus] + 1.4775e-06 prot_P30085 [extracellular] → dGDP [nucleus] + UDP [nucleus]. (reversible) (No1), encoded by CMPK1.
- dCDP [nucleus] + dGDP [nucleus] + 1.4775e-06 prot_P30085 [extracellular] → dCMP [nucleus] + dGTP [nucleus]. (No1), encoded by CMPK1.
- ADP [nucleus] + dCMP [nucleus] + H+ [nucleus] + 8.5208e-05 prot_P27707 [extracellular] → ATP [nucleus] + deoxycytidine [nucleus]. (No1), encoded by DCK.
- ATP [nucleus] + deoxycytidine [nucleus] + 0.00069444 prot_P27707 [extracellular] → ADP [nucleus] + dCMP [nucleus] + H+ [nucleus]. (reversible) (No1), encoded by DCK.
- dCMP [nucleus] + H+ [nucleus] + UDP [nucleus] + 8.5208e-05 prot_P27707 [extracellular] → deoxycytidine [nucleus] + UTP [nucleus]. (No1), encoded by DCK.
- deoxycytidine [nucleus] + UTP [nucleus] + 0.0015518 prot_P27707 [extracellular] → dCMP [nucleus] + H+ [nucleus] + UDP [nucleus]. (reversible) (No1), encoded by DCK.
- dCMP [nucleus] + dGTP [nucleus] + 3.8052e-06 prot_P30085 [extracellular] → dCDP [nucleus] + dGDP [nucleus]. (reversible) (No1), encoded by CMPK1.
- dCDP [nucleus] + UDP [nucleus] + 1.4775e-06 prot_P30085 [extracellular] → dCTP [nucleus] + UMP [nucleus]. (No1), encoded by CMPK1.
- ADP + dCTP → pmet_HMR_7891 in the nucleus. (arm), encoded by NME1-NME2 or NME1 or NME2.
- 1.9841e-07 prot_P15531 [extracellular] + pmet_HMR_7891 [nucleus] → ATP [nucleus] + dCDP [nucleus]. (No1), encoded by NME1.
- 2 dCDP [nucleus] + 1.4775e-06 prot_P30085 [extracellular] → dCMP [nucleus] + dCTP [nucleus]. (No1), encoded by CMPK1.
- dCMP [nucleus] + dCTP [nucleus] + 3.8052e-06 prot_P30085 [extracellular] → 2 dCDP [nucleus]. (reversible) (No1), encoded by CMPK1.
- dADP [nucleus] + dCDP [nucleus] + 1.4775e-06 prot_P30085 [extracellular] → dATP [nucleus] + dCMP [nucleus]. (No1), encoded by CMPK1.
- ADP + dATP → pmet_HMR_7892 in the nucleus. (arm), encoded by NME1-NME2 or NME1 or NME2.
- 1.9841e-07 prot_P15531 [extracellular] + pmet_HMR_7892 [nucleus] → ATP [nucleus] + dADP [nucleus]. (No1), encoded by NME1.
- dADP [nucleus] + UDP [nucleus] + 1.4775e-06 prot_P30085 [extracellular] → dATP [nucleus] + UMP [nucleus]. (No1), encoded by CMPK1.
- dATP [nucleus] + UMP [nucleus] + 1.4775e-06 prot_P30085 [extracellular] → dADP [nucleus] + UDP [nucleus]. (reversible) (No1), encoded by CMPK1.